Pathway: 2-Oxocarboxylic acid metabolism - Yimella sp. cx-51
KEGG pathway yim01210
Organism: Yimella sp. cx-51 (Prokaryotes > Bacteria > Actinomycetota > Yimella)
Genes are placed on KEGG's reference pathway by orthology. The organism may not use every step.
Class: Pathway map

2-Oxocarboxylic acids, also called 2-oxo acids and alpha-keto acids, are the most elementary set of metabolites that includes pyruvate (2-oxopropanoate), 2-oxobutanoate, oxaloacetate (2-oxosuccinate) and 2-oxoglutarate. This diagram illustrates the architecture of chain extension and modification reaction modules for 2-oxocarboxylic acids. The chain extension module RM001 is a tricarboxylic pathway where acetyl-CoA derived carbon is used to extend the chain length by one. The chain modification modules RM002 (including RM032) and RM033, together with a reductive amination step (RC00006 or RC00036), generate basic and branched-chain amino acids, respectively. The modification module RM030 is used in the biosynthesis of glucosinolates, a class of plant secondary metabolites, for conversion to oxime followed by addition of thio-glucose moiety. Furthermore, the chain extension from 2-oxoadipate to 2-oxosuberate is followed by coenzyme B biosynthesis in methonogenic archaea.

Valine/isoleucine biosynthesis, pyruvate => valine / 2-oxobutanoate => isoleucine (module M00019, complete in this genome):
1. Pyruvate => (S)-2-Acetolactate. (S)-2-Acetolactate + CO2 <=> 2 Pyruvate (R00226, EC 2.2.1.6). Catalysed by acetolactate synthase I/II/III large subunit: J5M86_10180; acetolactate synthase I/III small subunit: ilvN (J5M86_10175).
2. (S)-2-Acetolactate <=> 3-Hydroxy-3-methyl-2-oxobutanoic acid (R05071, EC 1.1.1.86). Catalysed by ketol-acid reductoisomerase: ilvC (J5M86_10170).
3. 3-Hydroxy-3-methyl-2-oxobutanoic acid => (R)-2,3-Dihydroxy-3-methylbutanoate. (R)-2,3-Dihydroxy-3-methylbutanoate + NADP+ <=> 3-Hydroxy-3-methyl-2-oxobutanoic acid + NADPH + H+ (R04440, EC 1.1.1.86). Catalysed by ketol-acid reductoisomerase: ilvC.
* Alternative to steps 2-3: (S)-2-Acetolactate => (R)-2,3-Dihydroxy-3-methylbutanoate. (R)-2,3-Dihydroxy-3-methylbutanoate + NADP+ <=> (S)-2-Acetolactate + NADPH + H+ (R04439, EC 1.1.1.86). Catalysed by ketol-acid reductoisomerase: ilvC.
4. (R)-2,3-Dihydroxy-3-methylbutanoate => 3-Methyl-2-oxobutanoic acid. (R)-2,3-Dihydroxy-3-methylbutanoate <=> 3-Methyl-2-oxobutanoic acid + H2O (R04441, EC 4.2.1.9). Catalysed by dihydroxy-acid dehydratase: ilvD (J5M86_07495).
5. 3-Methyl-2-oxobutanoic acid <=> L-Valine. L-Valine + 2-Oxoglutarate <=> 3-Methyl-2-oxobutanoic acid + L-Glutamate (R01214, EC 2.6.1.42). Catalysed by branched-chain amino acid aminotransferase: J5M86_08415, J5M86_10160.
6. New starting compound: 2-Oxobutanoate => (S)-2-Aceto-2-hydroxybutanoate. Pyruvate + 2-Oxobutanoate <=> (S)-2-Aceto-2-hydroxybutanoate + CO2 (R08648, EC 2.2.1.6). Catalysed by acetolactate synthase I/II/III large subunit: J5M86_10180; acetolactate synthase I/III small subunit: ilvN.
7. (S)-2-Aceto-2-hydroxybutanoate <=> (R)-3-Hydroxy-3-methyl-2-oxopentanoate (R05069, EC 1.1.1.86). Catalysed by ketol-acid reductoisomerase: ilvC.
8. (R)-3-Hydroxy-3-methyl-2-oxopentanoate => (R)-2,3-Dihydroxy-3-methylpentanoate. (R)-2,3-Dihydroxy-3-methylpentanoate + NADP+ <=> (R)-3-Hydroxy-3-methyl-2-oxopentanoate + NADPH + H+ (R05068, EC 1.1.1.86). Catalysed by ketol-acid reductoisomerase: ilvC.
9. (R)-2,3-Dihydroxy-3-methylpentanoate => (S)-3-Methyl-2-oxopentanoic acid. (R)-2,3-Dihydroxy-3-methylpentanoate <=> (S)-3-Methyl-2-oxopentanoic acid + H2O (R05070, EC 4.2.1.9). Catalysed by dihydroxy-acid dehydratase: ilvD.
10. (S)-3-Methyl-2-oxopentanoic acid <=> L-Isoleucine. L-Isoleucine + 2-Oxoglutarate <=> (S)-3-Methyl-2-oxopentanoic acid + L-Glutamate (R02199, EC 2.6.1.42). Catalysed by branched-chain amino acid aminotransferase: J5M86_08415, J5M86_10160.

Citrate cycle, first carbon oxidation, oxaloacetate => 2-oxoglutarate (module M00010, complete in this genome):
1. Oxaloacetate + Acetyl-CoA => Citrate. Citrate + CoA <=> Acetyl-CoA + H2O + Oxaloacetate (R00351, EC 2.3.3.1). Catalysed by citrate synthase: J5M86_11195.
2. Citrate => Isocitrate. Citrate <=> cis-Aconitate + H2O (R01325, EC 4.2.1.3). Catalysed by aconitate hydratase: acnA (J5M86_08600). Then: Isocitrate <=> cis-Aconitate + H2O (R01900, EC 4.2.1.3). Catalysed by aconitate hydratase: acnA. Alternatively: Citrate <=> Isocitrate (R01324, EC 4.2.1.3). Catalysed by aconitate hydratase: acnA.
3. Isocitrate => 2-Oxoglutarate. Isocitrate + NADP+ <=> Oxalosuccinate + NADPH + H+ (R01899, EC 1.1.1.42). Catalysed by isocitrate dehydrogenase: J5M86_03690. Then: Oxalosuccinate <=> 2-Oxoglutarate + CO2 (R00268, EC 1.1.1.42). Catalysed by isocitrate dehydrogenase: J5M86_03690. Alternatively: Isocitrate + NADP+ <=> 2-Oxoglutarate + CO2 + NADPH + H+ (R00267, EC 1.1.1.42). Catalysed by isocitrate dehydrogenase: J5M86_03690.

Ornithine biosynthesis, glutamate => ornithine (module M00028, complete in this genome):
1. L-Glutamate => N-Acetyl-L-glutamate. Acetyl-CoA + L-Glutamate <=> CoA + N-Acetyl-L-glutamate (R00259, EC 2.3.1.1). Catalysed by amino-acid N-acetyltransferase: J5M86_02190; glutamate N-acetyltransferase / amino-acid N-acetyltransferase: argJ (J5M86_06275); N-acetylglutamate synthase: J5M86_11210.
2. N-Acetyl-L-glutamate => N-Acetyl-L-glutamate 5-phosphate. ATP + N-Acetyl-L-glutamate <=> ADP + N-Acetyl-L-glutamate 5-phosphate (R02649, EC 2.7.2.8). Catalysed by acetylglutamate kinase: argB (J5M86_06280).
3. N-Acetyl-L-glutamate 5-phosphate => N-Acetyl-L-glutamate 5-semialdehyde. N-Acetyl-L-glutamate 5-semialdehyde + Orthophosphate + NADP+ <=> N-Acetyl-L-glutamate 5-phosphate + NADPH + H+ (R03443, EC 1.2.1.38). Catalysed by N-acetyl-gamma-glutamyl-phosphate reductase: J5M86_06270.
4. N-Acetyl-L-glutamate 5-semialdehyde => N-Acetylornithine. N-Acetylornithine + 2-Oxoglutarate <=> N-Acetyl-L-glutamate 5-semialdehyde + L-Glutamate (R02283, EC 2.6.1.11). Catalysed by acetylornithine/N-succinyldiaminopimelate aminotransferase: J5M86_06285.
5. N-Acetylornithine => L-Ornithine. N-Acetylornithine + L-Glutamate <=> L-Ornithine + N-Acetyl-L-glutamate (R02282, EC 2.3.1.35). Catalysed by glutamate N-acetyltransferase / amino-acid N-acetyltransferase: argJ.

Leucine biosynthesis, 2-oxoisovalerate => 2-oxoisocaproate (module M00432, complete in this genome):
1. 3-Methyl-2-oxobutanoic acid + Acetyl-CoA => alpha-Isopropylmalate. alpha-Isopropylmalate + CoA <=> Acetyl-CoA + 3-Methyl-2-oxobutanoic acid + H2O (R01213, EC 2.3.3.13). Catalysed by 2-isopropylmalate synthase: leuA (J5M86_05805), J5M86_10155.
2. alpha-Isopropylmalate => (2R,3S)-3-Isopropylmalate. alpha-Isopropylmalate <=> 2-Isopropylmaleate + H2O (R03968, EC 4.2.1.33). Catalysed by 3-isopropylmalate/(R)-2-methylmalate dehydratase large subunit: leuC (J5M86_04805); 3-isopropylmalate/(R)-2-methylmalate dehydratase small subunit: leuD (J5M86_04810). Then: (2R,3S)-3-Isopropylmalate <=> 2-Isopropylmaleate + H2O (R04001, EC 4.2.1.33). Catalysed by 3-isopropylmalate/(R)-2-methylmalate dehydratase large subunit: leuC; 3-isopropylmalate/(R)-2-methylmalate dehydratase small subunit: leuD.
3. (2R,3S)-3-Isopropylmalate => 4-Methyl-2-oxopentanoate. (2R,3S)-3-Isopropylmalate + NAD+ <=> (2S)-2-Isopropyl-3-oxosuccinate + NADH + H+ (R04426, EC 1.1.1.85). Catalysed by 3-isopropylmalate dehydrogenase: J5M86_10165. Then: 4-Methyl-2-oxopentanoate + CO2 <=> (2S)-2-Isopropyl-3-oxosuccinate (R01652). Non-enzymatic.

Isoleucine biosynthesis, pyruvate => 2-oxobutanoate (module M00535, partly present):
1. Pyruvate => (R)-2-Methylmalate. Reaction R07399. No gene is listed for this step.
2. (R)-2-Methylmalate => 2-Methylmaleate. (R)-2-Methylmalate <=> 2-Methylmaleate + H2O (R03896, EC 4.2.1.35). Catalysed by 3-isopropylmalate/(R)-2-methylmalate dehydratase large subunit: leuC; 3-isopropylmalate/(R)-2-methylmalate dehydratase small subunit: leuD.
3. 2-Methylmaleate => D-erythro-3-Methylmalate. 2-Methylmaleate + H2O <=> D-erythro-3-Methylmalate (R03898, EC 4.2.1.35). Catalysed by 3-isopropylmalate/(R)-2-methylmalate dehydratase large subunit: leuC; 3-isopropylmalate/(R)-2-methylmalate dehydratase small subunit: leuD.
4. D-erythro-3-Methylmalate => 2-Oxobutanoate. 2-Oxobutanoate + CO2 + NADH + H+ <=> D-erythro-3-Methylmalate + NAD+ (R00994, EC 1.1.1.85). Catalysed by 3-isopropylmalate dehydrogenase: J5M86_10165.

Further reactions:
* L-Aspartate => 4-Phospho-L-aspartate. ATP + L-Aspartate <=> ADP + 4-Phospho-L-aspartate (R00480, EC 2.7.2.4). Catalysed by aspartate kinase: J5M86_01580.
* 4-Phospho-L-aspartate => L-Aspartate 4-semialdehyde. L-Aspartate 4-semialdehyde + Orthophosphate + NADP+ <=> 4-Phospho-L-aspartate + NADPH + H+ (R02291, EC 1.2.1.11). Catalysed by aspartate-semialdehyde dehydrogenase: J5M86_01585, J5M86_01590.
* 2-Oxoglutarate <=> L-Glutamate. L-Alanine + 2-Oxoglutarate <=> Pyruvate + L-Glutamate (R00258, EC 2.6.1.2). Catalysed by alanine-synthesizing transaminase: J5M86_07925.
* 2-Oxoglutarate => Succinyl-CoA. 2 Reduced ferredoxin + Succinyl-CoA + CO2 + 2 H+ <=> 2 Oxidized ferredoxin + 2-Oxoglutarate + CoA (R01197, EC 1.2.7.11, 1.2.7.3). Catalysed by 2-oxoglutarate/2-oxoacid ferredoxin oxidoreductase subunit alpha: J5M86_02735; 2-oxoglutarate/2-oxoacid ferredoxin oxidoreductase subunit beta: J5M86_02730.
* 2-Oxoglutarate => Succinyl-CoA. 2-Oxoglutarate + CoA + NAD+ <=> Succinyl-CoA + CO2 + NADH + H+ (R08549, EC 1.2.1.105). Catalysed by dihydrolipoyl dehydrogenase: lpdA (J5M86_06220), lpdA (J5M86_09055); multifunctional 2-oxoglutarate metabolism enzyme: J5M86_10650.
* 2-Oxoadipate => Glutaryl-CoA. 2-Oxoadipate + CoA + NAD+ <=> Glutaryl-CoA + CO2 + NADH + H+ (R01933, EC 1.2.1.-). Catalysed by dihydrolipoyl dehydrogenase: lpdA.
* Pyruvate => Acetyl-CoA. Pyruvate + CoA + NAD+ <=> Acetyl-CoA + CO2 + NADH + H+ (R00209, EC 1.2.1.104). Catalysed by pyruvate dehydrogenase E1 component: aceE (J5M86_06030); dihydrolipoyl dehydrogenase: lpdA; pyruvate dehydrogenase E2 component (dihydrolipoyllysine-residue acetyltransferase): sucB (J5M86_09060).
* Pyruvate => Acetyl-CoA. 2 Reduced ferredoxin + Acetyl-CoA + CO2 + 2 H+ <=> 2 Oxidized ferredoxin + Pyruvate + CoA (R01196, EC 1.2.7.11). Catalysed by 2-oxoglutarate/2-oxoacid ferredoxin oxidoreductase subunit alpha: J5M86_02735; 2-oxoglutarate/2-oxoacid ferredoxin oxidoreductase subunit beta: J5M86_02730.
* 3-Methyl-2-oxobutanoic acid => 2-Methylpropanoyl-CoA. 3-Methyl-2-oxobutanoic acid + CoA + NAD+ <=> 2-Methylpropanoyl-CoA + CO2 + NADH + H+ (R01210, EC 1.2.1.25). Catalysed by 2-oxoisovalerate dehydrogenase E1 component subunit alpha: pdhA (J5M86_00875), J5M86_13205; 2-oxoisovalerate dehydrogenase E1 component subunit beta: J5M86_00880, J5M86_13210; dihydrolipoyl dehydrogenase: lpdA; 2-oxoisovalerate dehydrogenase E2 component (dihydrolipoyl transacylase): J5M86_00885, J5M86_13215; 2-oxoisovalerate dehydrogenase E1 component: J5M86_13285.
* 2-Oxobutanoate <=> (S)-2-Aminobutanoate. (S)-2-Aminobutanoate + 2-Oxoglutarate <=> 2-Oxobutanoate + L-Glutamate (R10991, EC 2.6.1.42). Catalysed by branched-chain amino acid aminotransferase: J5M86_08415, J5M86_10160.
* (S)-3-Methyl-2-oxopentanoic acid => (S)-2-Methylbutanoyl-CoA. (S)-3-Methyl-2-oxopentanoic acid + CoA + NAD+ <=> (S)-2-Methylbutanoyl-CoA + CO2 + NADH + H+ (R03171, EC 1.2.1.25). Catalysed by 2-oxoisovalerate dehydrogenase E1 component subunit alpha: pdhA, J5M86_13205; 2-oxoisovalerate dehydrogenase E1 component subunit beta: J5M86_00880, J5M86_13210; dihydrolipoyl dehydrogenase: lpdA; 2-oxoisovalerate dehydrogenase E2 component (dihydrolipoyl transacylase): J5M86_00885, J5M86_13215; 2-oxoisovalerate dehydrogenase E1 component: J5M86_13285.
* alpha-Isopropylmalate => (2R,3S)-3-Isopropylmalate. (2R,3S)-3-Isopropylmalate <=> alpha-Isopropylmalate (R10170, EC 4.2.1.33). Catalysed by 3-isopropylmalate/(R)-2-methylmalate dehydratase large subunit: leuC; 3-isopropylmalate/(R)-2-methylmalate dehydratase small subunit: leuD.
* (2R,3S)-3-Isopropylmalate => 4-Methyl-2-oxopentanoate. (2R,3S)-3-Isopropylmalate + NAD+ <=> 4-Methyl-2-oxopentanoate + CO2 + NADH + H+ (R10052, EC 1.1.1.85). Catalysed by 3-isopropylmalate dehydrogenase: J5M86_10165.
* 4-Methyl-2-oxopentanoate <=> L-Leucine. L-Leucine + 2-Oxoglutarate <=> 4-Methyl-2-oxopentanoate + L-Glutamate (R01090, EC 2.6.1.42). Catalysed by branched-chain amino acid aminotransferase: J5M86_08415, J5M86_10160.
* 4-Methyl-2-oxopentanoate => 3-Methylbutanoyl-CoA. 4-Methyl-2-oxopentanoate + CoA + NAD+ <=> 3-Methylbutanoyl-CoA + CO2 + NADH + H+ (R01651, EC 1.2.1.25). Catalysed by 2-oxoisovalerate dehydrogenase E1 component subunit alpha: pdhA, J5M86_13205; 2-oxoisovalerate dehydrogenase E1 component subunit beta: J5M86_00880, J5M86_13210; dihydrolipoyl dehydrogenase: lpdA; 2-oxoisovalerate dehydrogenase E2 component (dihydrolipoyl transacylase): J5M86_00885, J5M86_13215; 2-oxoisovalerate dehydrogenase E1 component: J5M86_13285.
* 2-(2'-Methylthio)ethylmalic acid <=> 3-(2'-Methylthio)ethylmalic acid (R08620, EC 4.2.1.170). Catalysed by 3-isopropylmalate/(R)-2-methylmalate dehydratase large subunit: leuC.
* Links 2-Oxo-5-methylthiopentanoic acid and Homomethionine. 2-Oxo-5-methylthiopentanoic acid + L-Amino acid <=> Homomethionine + 2-Oxo acid (R08622, EC 2.6.1.-). Catalysed by branched-chain amino acid aminotransferase: J5M86_08415, J5M86_10160.
* 2-(3'-Methylthio)propylmalic acid <=> 3-(3'-Methylthio)propylmalic acid (R08624, EC 4.2.1.170). Catalysed by 3-isopropylmalate/(R)-2-methylmalate dehydratase large subunit: leuC.
* Links 2-Oxo-6-methylthiohexanoic acid and Dihomomethionine. 2-Oxo-6-methylthiohexanoic acid + L-Amino acid <=> Dihomomethionine + 2-Oxo acid (R08626, EC 2.6.1.-). Catalysed by branched-chain amino acid aminotransferase: J5M86_08415, J5M86_10160.
* 2-(4'-Methylthio)butylmalic acid <=> 3-(4'-Methylthio)butylmalic acid (R08628, EC 4.2.1.170). Catalysed by 3-isopropylmalate/(R)-2-methylmalate dehydratase large subunit: leuC.
* 2-(5'-Methylthio)pentylmalic acid <=> 3-(5'-Methylthio)pentylmalic acid (R08634, EC 4.2.1.170). Catalysed by 3-isopropylmalate/(R)-2-methylmalate dehydratase large subunit: leuC.
* 2-(6'-Methylthio)hexylmalic acid <=> 3-(6'-Methylthio)hexylmalic acid (R08641, EC 4.2.1.170). Catalysed by 3-isopropylmalate/(R)-2-methylmalate dehydratase large subunit: leuC.
* 2-(7'-Methylthio)heptylmalic acid <=> 3-(7'-Methylthio)heptylmalic acid (R08645, EC 4.2.1.170). Catalysed by 3-isopropylmalate/(R)-2-methylmalate dehydratase large subunit: leuC.

Modules complete in this genome:
* Valine/isoleucine biosynthesis, pyruvate => valine / 2-oxobutanoate => isoleucine (M00019)
* Ornithine biosynthesis, glutamate => ornithine (M00028)
* Citrate cycle, first carbon oxidation, oxaloacetate => 2-oxoglutarate (M00010)
* Citrate cycle, second carbon oxidation, 2-oxoglutarate => oxaloacetate (M00011)
* Leucine biosynthesis, 2-oxoisovalerate => 2-oxoisocaproate (M00432)
* Pyruvate oxidation, pyruvate => acetyl-CoA (M00307)
